Amino Acid Metabolism in an organism or community that the file does not name
Subsystem of P1_H8 (Mvgnu/glyclact), a genome-scale metabolic model of an organism or community that the file does not name. It holds 24 reactions and 2 genes.
The model file names no subsystems; reactions are grouped by the subsystem or pathway that their identifiers have in BiGG, VMH, KEGG or MetaCyc, so a group may be only a fragment of its pathway.

1. Acetolactate synthase (ACLS_b), EC 2.2.1.6
   (S)-2-Acetolactate + Thiamine diphosphate <-> Hydroxy ethyl Thiamin diphosphate + Pyruvate  (cytosol)
   Genes: BDPDOBOL_00814

2. Aminopeptidase (AMPEP1)
   Gly asn L + H2O <-> L-Asparagine + Glycine  (cytosol)
   Genes: BDPDOBOL_01965

3. Aminopeptidase (AMPEP10)
   Gly asp L + H2O <-> L-Aspartate + Glycine  (cytosol)
   Genes: BDPDOBOL_01965

4. Aminopeptidase (AMPEP13)
   Ala L asp L + H2O <-> L-Alanine + L-Aspartate  (cytosol)
   Genes: BDPDOBOL_01965

5. Aminopeptidase (AMPEP12)
   Ala-Gln + H2O <-> L-Alanine + L-Glutamine  (cytosol)
   Genes: BDPDOBOL_01965

6. Aminopeptidase (AMPEP14)
   H2O + H+ + Met L ala L C8H16N2O3S <-> L-Alanine + L-Methionine  (cytosol)
   Genes: BDPDOBOL_01965

7. Aminopeptidase (AMPEP2)
   Ala-L-Thr-L + H2O <-> L-Alanine + L-Threonine  (cytosol)
   Genes: BDPDOBOL_01965

8. Aminopeptidase (AMPEP4)
   L-alanylglycine + H2O <-> L-Alanine + Glycine  (cytosol)
   Genes: BDPDOBOL_01965

9. Aminopeptidase (AMPEP5)
   Ala L glu L + H2O <-> L-Alanine + L-Glutamate  (cytosol)
   Genes: BDPDOBOL_01965

10. Aminopeptidase (AMPEP6)
   Ala-Leu + H2O <-> L-Alanine + L-Leucine  (cytosol)
   Genes: BDPDOBOL_01965

11. Aminopeptidase (AMPEP7)
   Ala-His + H2O <-> L-Alanine + L-Histidine  (cytosol)
   Genes: BDPDOBOL_01965

12. Gly-Leu aminopeptidase (GLYLEUAP)
   Gly-Leu + H2O <-> Glycine + L-Leucine + H+  (cytosol)
   Genes: BDPDOBOL_01965

13. Aminopeptidase (AMPEP3)
   Gly-Gln + H2O <-> L-Glutamine + Glycine  (cytosol)
   Genes: BDPDOBOL_01965

14. Aminopeptidase (AMPEP8)
   Gly glu L + H2O <-> L-Glutamate + Glycine  (cytosol)
   Genes: BDPDOBOL_01965

15. Aminopeptidase (AMPEP9)
   Gly-Met + H2O <-> Glycine + L-Methionine  (cytosol)
   Genes: BDPDOBOL_01965

16. Gly-Cys aminopeptidase (GLYCYSAP)
   Gly-Cys + H2O <-> L-Cysteine + Glycine + H+  (cytosol)
   Genes: BDPDOBOL_01965

17. Gly-Phe aminopeptidase (GLYPHEAP)
   Gly-Phe + H2O <-> Glycine + L-Phenylalanine + H+  (cytosol)
   Genes: BDPDOBOL_01965

18. Gly-Try aminopeptidase (GLYTYRAP)
   Gly-Tyr + H2O <-> Glycine + L-Tyrosine + H+  (cytosol)
   Genes: BDPDOBOL_01965

19. Aminopeptidase (AMPEP11)
   Gly pro L C7H12N2O3 + H2O -> Glycine + H+ + L-Proline  (cytosol)
   Genes: BDPDOBOL_01965

20. Aminopeptidase (AMPEP15)
   H2O + Proline-histidine-glutamine tripeptide -> L-Glutamate + L-Histidine + L-Proline  (cytosol)
   Genes: BDPDOBOL_01965

21. Aminopeptidase (AMPEP16)
   H2O + Lysine-glutamine-glycine tripeptide -> L-Glutamate + Glycine + L-Lysine  (cytosol)
   Genes: BDPDOBOL_01965

22. Aminopeptidase (AMPEP17)
   Glycine-glycine-glutamine tripeptide + H2O -> L-Glutamine + 2 Glycine  (cytosol)
   Genes: BDPDOBOL_01965

23. Aminopeptidase (AMPEP18)
   H2O + Serine-glutamine-glycine tripeptide -> L-Glutamate + Glycine + L-Serine  (cytosol)
   Genes: BDPDOBOL_01965

24. 3-phosphoshikimate 1-carboxyvinyltransferase (PSCVT_1)
   Phosphoenolpyruvate + Shikimate 5-phosphate <-> 5-O-(1-Carboxyvinyl)-3-phosphoshikimate + Phosphate  (cytosol)

Genes: BDPDOBOL_00814, BDPDOBOL_01965